AGORA2 Escherichia albertii TW11588: Fatty acid synthesis
Organism: Escherichia albertii TW11588
127 reactions and 11 genes.

reaction | equation | compartment | EC | gene rule | PMID
3OAS2M3: 2-methylpropionyl-ACPmalonyl-[acyl-carrier-protein] C-acyltransferase (decarboxylating) | 2-methylpropionyl-ACP,isobutyryl-ACP + H+ + Malonyl-[acyl-carrier protein] => 4-methyl-3-oxo-pentanoyl-ACP + acyl carrier protein + CO2 | cytosol | 2.3.1.41 | ESO_RS0107220 and unknown gene | -
3OAR4M5: 4-methyl-3-oxo-pentanoyl-ACPNADP+ oxidoreductase | 4-methyl-3-oxo-pentanoyl-ACP + H+ + NADPH <=> 4-methyl-3-hydroxy-pentanoyl-ACP + NADP+ | cytosol | 1.1.1.100 | ESO_RS0107230 or ESO_RS0119735 or ESO_RS0110070 | -
3OAS3M4: 3-methylbutanoyl-ACPmalonyl-[acyl-carrier-protein] C-acyltransferase (decarboxylating) | 3-methylbutanoyl-ACP,isovaleryl-ACP + H+ + Malonyl-[acyl-carrier protein] => 5-methyl-3-oxo-hexanoyl-ACP + acyl carrier protein + CO2 | cytosol | 2.3.1.41 | ESO_RS0107220 and unknown gene | -
3OAR5M6: 5-methyl-3-oxo-hexanoyl-ACPNADP+ oxidoreductase | 5-methyl-3-oxo-hexanoyl-ACP + H+ + NADPH <=> 5-methyl-3-hydroxy-hexanoyl-ACP + NADP+ | cytosol | 1.1.1.100 | ESO_RS0119735 or ESO_RS0107230 or ESO_RS0110070 | -
3HAD5M6: 5-methyl-3-hydroxy-hexanoyl-ACP hydro-lyase | 5-methyl-3-hydroxy-hexanoyl-ACP => 5-methyl-trans-hex-2-enoyl-ACP + H2O | cytosol | 4.2.1.59 | - | -
EAR5M6x: 5-methyl-trans-hex-2-enoyl-ACPNAD+ oxidoreductase (A-specific) | 5-methyl-trans-hex-2-enoyl-ACP + H+ + NADH => 5-methyl-hexanoyl-ACP + NAD+ | cytosol | 1.3.1.9 | ESO_RS0102765 | -
3OAS5M6: 5-methyl-hexanoyl-ACPmalonyl-[acyl-carrier-protein] C-acyltransferase (decarboxylating) | 5-methyl-hexanoyl-ACP + H+ + Malonyl-[acyl-carrier protein] => 7-methyl-3-oxo-octanoyl-ACP + acyl carrier protein + CO2 | cytosol | 2.3.1.41 | ESO_RS0107220 and unknown gene | -
3OAR7M8: 7-methyl-3-oxo-octanoyl-ACPNADP+ oxidoreductase | 7-methyl-3-oxo-octanoyl-ACP + H+ + NADPH <=> 7-methyl-3-hydroxy-octanoyl-ACP + NADP+ | cytosol | 1.1.1.100 | ESO_RS0107230 or ESO_RS0119735 or ESO_RS0110070 | -
3HAD7M8: 7-methyl-3-hydroxy-octanoyl-ACP hydro-lyase | 7-methyl-3-hydroxy-octanoyl-ACP => 7-methyl-trans-oct-2-enoyl-ACP + H2O | cytosol | 4.2.1.59 | - | -
EAR7M8x: 7-methyl-trans-oct-2-enoyl-ACPNAD+ oxidoreductase (A-specific) | 7-methyl-trans-oct-2-enoyl-ACP + H+ + NADH => 7-methyl-octanoyl-ACP + NAD+ | cytosol | 1.3.1.9 | ESO_RS0102765 | -
3OAS7M8: 7-methyl-octanoyl-ACPmalonyl-[acyl-carrier-protein] C-acyltransferase (decarboxylating) | 7-methyl-octanoyl-ACP + H+ + Malonyl-[acyl-carrier protein] => 9-methyl-3-oxo-decanoyl-ACP + acyl carrier protein + CO2 | cytosol | 2.3.1.41 | ESO_RS0107220 and unknown gene | -
3OAR9M10: 9-methyl-3-oxo-decanoyl-ACPNADP+ oxidoreductase | 9-methyl-3-oxo-decanoyl-ACP + H+ + NADPH <=> 9-methyl-3-hydroxy-decanoyl-ACP + NADP+ | cytosol | 1.1.1.100 | ESO_RS0110070 or ESO_RS0119735 or ESO_RS0107230 | -
3HAD9M10: 9-methyl-3-hydroxy-decanoyl-ACP hydro-lyase | 9-methyl-3-hydroxy-decanoyl-ACP => 9-methyl-trans-dec-2-enoyl-ACP + H2O | cytosol | 4.2.1.59 | - | -
EAR9M10x: 9-methyl-trans-dec-2-enoyl-ACPNAD+ oxidoreductase (A-specific) | 9-methyl-trans-dec-2-enoyl-ACP + H+ + NADH => 9-methyl-decanoyl-ACP + NAD+ | cytosol | 1.3.1.9 | ESO_RS0102765 | -
3OAS9M10: 9-methyl-decanoyl-ACPmalonyl-[acyl-carrier-protein] C-acyltransferase (decarboxylating) | 9-methyl-decanoyl-ACP + H+ + Malonyl-[acyl-carrier protein] => 11-methyl-3-oxo-dodecanoyl-ACP + acyl carrier protein + CO2 | cytosol | 2.3.1.41 | unknown gene and ESO_RS0107220 | -
3OAR11M12: 11-methyl-3-oxo-dodecanoyl-ACPNADP+ oxidoreductase | 11-methyl-3-oxo-dodecanoyl-ACP + H+ + NADPH <=> 11-methyl-3-hydroxy-dodecanoyl-ACP + NADP+ | cytosol | 1.1.1.100 | ESO_RS0107230 or ESO_RS0119735 or ESO_RS0110070 | -
3HAD11M12: 11-methyl-3-hydroxy-dodecanoyl-ACP hydro-lyase | 11-methyl-3-hydroxy-dodecanoyl-ACP => 11-methyl-trans-dodec-2-enoyl-ACP + H2O | cytosol | 4.2.1.59 | - | -
EAR11M12x: 11-methyl-trans-dodec-2-enoyl-ACPNAD+ oxidoreductase (A-specific) | 11-methyl-trans-dodec-2-enoyl-ACP + H+ + NADH => 11-methyl-dodecanoyl-ACP + NAD+ | cytosol | 1.3.1.9 | ESO_RS0102765 | -
3OAS11M12: 11-methyl-dodecanoyl-ACPmalonyl-[acyl-carrier-protein] C-acyltransferase (decarboxylating) | 11-methyl-dodecanoyl-ACP + H+ + Malonyl-[acyl-carrier protein] => 13-methyl-3-oxo-tetra-decanoyl-ACP + acyl carrier protein + CO2 | cytosol | 2.3.1.41 | ESO_RS0107220 and unknown gene | -
3OAR13M14: 13-methyl-3-oxo-tetra-decanoyl-ACPNADP+ oxidoreductase | 13-methyl-3-oxo-tetra-decanoyl-ACP + H+ + NADPH <=> 13-methyl-3-hydroxy-tetra-decanoyl-ACP + NADP+ | cytosol | 1.1.1.100 | ESO_RS0119735 or ESO_RS0107230 or ESO_RS0110070 | -
3HAD13M14: 13-methyl-3-hydroxy-tetra-decanoyl-ACP hydro-lyase | 13-methyl-3-hydroxy-tetra-decanoyl-ACP => 13-methyl-trans-tetra-dec-2-enoyl-ACP + H2O | cytosol | 4.2.1.59 | - | -
EAR13M14x: 13-methyl-trans-tetra-dec-2-enoyl-ACPNAD+ oxidoreductase (A-specific) | 13-methyl-trans-tetra-dec-2-enoyl-ACP + H+ + NADH => 13-methyl-tetra-decanoyl-ACP + NAD+ | cytosol | 1.3.1.9 | ESO_RS0102765 | -
3OAS13M14: 13-methyl-tetra-decanoyl-ACPmalonyl-[acyl-carrier-protein] C-acyltransferase (decarboxylating) | 13-methyl-tetra-decanoyl-ACP + H+ + Malonyl-[acyl-carrier protein] => 15-methyl-3-oxo-hexa-decanoyl-ACP + acyl carrier protein + CO2 | cytosol | 2.3.1.41 | ESO_RS0107220 and unknown gene | -
3OAR15M16: 15-methyl-3-oxo-hexa-decanoyl-ACPNADP+ oxidoreductase | 15-methyl-3-oxo-hexa-decanoyl-ACP + H+ + NADPH <=> 15-methyl-3-hydroxy-hexa-decanoyl-ACP + NADP+ | cytosol | 1.1.1.100 | ESO_RS0119735 or ESO_RS0107230 or ESO_RS0110070 | -
3HAD15M16: 15-methyl-3-hydroxy-hexa-decanoyl-ACP hydro-lyase | 15-methyl-3-hydroxy-hexa-decanoyl-ACP => 15-methyl-trans-hexa-dec-2-enoyl-ACP + H2O | cytosol | 4.2.1.59 | - | -
EAR15M16x: 15-methyl-trans-hexa-dec-2-enoyl-ACPNAD+ oxidoreductase (A-specific) | 15-methyl-trans-hexa-dec-2-enoyl-ACP + H+ + NADH => 15-methyl-hexa-decanoyl-ACP + NAD+ | cytosol | 1.3.1.9 | ESO_RS0102765 | -
3OAS4M3O6: 4-methyl-3-oxo-hexanoyl-ACPmalonyl-[acyl-carrier-protein] C-acyltransferase (decarboxylating) | 2-methylbutanoyl-ACP,2-methylbutyryl-ACP + H+ + Malonyl-[acyl-carrier protein] => 4-methyl-3-oxo-hexanoyl-ACP + acyl carrier protein + CO2 | cytosol | 2.3.1.41 | ESO_RS0107220 and unknown gene | -
3OAR4M6: 4-methyl-3-oxo-hexanoyl-ACPNADP+ oxidoreductase | 4-methyl-3-oxo-hexanoyl-ACP + H+ + NADPH <=> 4-methyl-3-hydroxy-hexanoyl-ACP + NADP+ | cytosol | 1.1.1.100 | ESO_RS0110070 or ESO_RS0119735 or ESO_RS0107230 | -
3HAD4M6: 4-methyl-3-hydroxy-hexanoyl-ACP hydro-lyase | 4-methyl-3-hydroxy-hexanoyl-ACP => 4-methyl-trans-hex-2-enoyl-ACP + H2O | cytosol | 4.2.1.59 | - | -
EAR4M6x: 4-methyl-trans-hex-2-enoyl-ACPNAD+ oxidoreductase (A-specific) | 4-methyl-trans-hex-2-enoyl-ACP + H+ + NADH => 4-methyl-hexanoyl-ACP + NAD+ | cytosol | 1.3.1.9 | ESO_RS0102765 | -
3OAS4M6: 4-methyl-hexanoyl-ACPmalonyl-[acyl-carrier-protein] C-acyltransferase (decarboxylating) | 4-methyl-hexanoyl-ACP + H+ + Malonyl-[acyl-carrier protein] => 6-methyl-3-oxo-octanoyl-ACP + acyl carrier protein + CO2 | cytosol | 2.3.1.41 | unknown gene and ESO_RS0107220 | -
3OAR6M8: 6-methyl-3-oxo-octanoyl-ACPNADP+ oxidoreductase | 6-methyl-3-oxo-octanoyl-ACP + H+ + NADPH <=> 6-methyl-3-hydroxy-octanoyl-ACP + NADP+ | cytosol | 1.1.1.100 | ESO_RS0110070 or ESO_RS0107230 or ESO_RS0119735 | -
3HAD6M8: 6-methyl-3-hydroxy-octanoyl-ACP hydro-lyase | 6-methyl-3-hydroxy-octanoyl-ACP => 6-methyl-trans-oct-2-enoyl-ACP + H2O | cytosol | 4.2.1.59 | - | -
EAR6M8x: 6-methyl-trans-oct-2-enoyl-ACPNAD+ oxidoreductase (A-specific) | 6-methyl-trans-oct-2-enoyl-ACP + H+ + NADH => 6-methyl-octanoyl-ACP + NAD+ | cytosol | 1.3.1.9 | ESO_RS0102765 | -
3OAS6M8: 6-methyl-octanoyl-ACPmalonyl-[acyl-carrier-protein] C-acyltransferase (decarboxylating) | 6-methyl-octanoyl-ACP + H+ + Malonyl-[acyl-carrier protein] => 8-methyl-3-oxo-decanoyl-ACP + acyl carrier protein + CO2 | cytosol | 2.3.1.41 | ESO_RS0107220 and unknown gene | -
3OAR8M10: 8-methyl-3-oxo-decanoyl-ACPNADP+ oxidoreductase | 8-methyl-3-oxo-decanoyl-ACP + H+ + NADPH <=> 8-methyl-3-hydroxy-decanoyl-ACP + NADP+ | cytosol | 1.1.1.100 | ESO_RS0110070 or ESO_RS0119735 or ESO_RS0107230 | -
3HAD8M10: 8-methyl-3-hydroxy-decanoyl-ACP hydro-lyase | 8-methyl-3-hydroxy-decanoyl-ACP => 8-methyl-trans-dec-2-enoyl-ACP + H2O | cytosol | 4.2.1.59 | - | -
EAR8M10x: 8-methyl-trans-dec-2-enoyl-ACPNAD+ oxidoreductase (A-specific) | 8-methyl-trans-dec-2-enoyl-ACP + H+ + NADH => 8-methyl-decanoyl-ACP + NAD+ | cytosol | 1.3.1.9 | ESO_RS0102765 | -
3OAS8M10: 8-methyl-decanoyl-ACPmalonyl-[acyl-carrier-protein] C-acyltransferase (decarboxylating) | 8-methyl-decanoyl-ACP + H+ + Malonyl-[acyl-carrier protein] => 10-methyl-3-oxo-dodecanoyl-ACP + acyl carrier protein + CO2 | cytosol | 2.3.1.41 | unknown gene and ESO_RS0107220 | -
3OAR10M12: 10-methyl-3-oxo-dodecanoyl-ACPNADP+ oxidoreductase | 10-methyl-3-oxo-dodecanoyl-ACP + H+ + NADPH <=> 10-methyl-3-hydroxy-dodecanoyl-ACP + NADP+ | cytosol | 1.1.1.100 | ESO_RS0110070 or ESO_RS0119735 or ESO_RS0107230 | -
3HAD10M12: 10-methyl-3-hydroxy-dodecanoyl-ACP hydro-lyase | 10-methyl-3-hydroxy-dodecanoyl-ACP => 10-methyl-trans-dodec-2-enoyl-ACP + H2O | cytosol | 4.2.1.59 | - | -
EAR10M12x: 10-methyl-trans-dodec-2-enoyl-ACPNAD+ oxidoreductase (A-specific) | 10-methyl-trans-dodec-2-enoyl-ACP + H+ + NADH => 10-methyl-dodecanoyl-ACP + NAD+ | cytosol | 1.3.1.9 | ESO_RS0102765 | -
3OAS10M12: 10-methyl-dodecanoyl-ACPmalonyl-[acyl-carrier-protein] C-acyltransferase (decarboxylating) | 10-methyl-dodecanoyl-ACP + H+ + Malonyl-[acyl-carrier protein] => 12-methyl-3-oxo-tetra-decanoyl-ACP + acyl carrier protein + CO2 | cytosol | 2.3.1.41 | ESO_RS0107220 and unknown gene | -
3OAR12M14: 12-methyl-3-oxo-tetra-decanoyl-ACPNADP+ oxidoreductase | 12-methyl-3-oxo-tetra-decanoyl-ACP + H+ + NADPH <=> 12-methyl-3-hydroxy-tetra-decanoyl-ACP + NADP+ | cytosol | 1.1.1.100 | ESO_RS0110070 or ESO_RS0107230 or ESO_RS0119735 | -
3HAD12M14: 12-methyl-3-hydroxy-tetra-decanoyl-ACP hydro-lyase | 12-methyl-3-hydroxy-tetra-decanoyl-ACP => 12-methyl-trans-tetra-dec-2-enoyl-ACP + H2O | cytosol | 4.2.1.59 | - | -
EAR12M14x: 12-methyl-trans-tetra-dec-2-enoyl-ACPNAD+ oxidoreductase (A-specific) | 12-methyl-trans-tetra-dec-2-enoyl-ACP + H+ + NADH => 12-methyl-tetra-decanoyl-ACP + NAD+ | cytosol | 1.3.1.9 | ESO_RS0102765 | -
3OAS12M14: 12-methyl-tetra-decanoyl-ACPmalonyl-[acyl-carrier-protein] C-acyltransferase (decarboxylating) | 12-methyl-tetra-decanoyl-ACP + H+ + Malonyl-[acyl-carrier protein] => 14-methyl-3-oxo-hexa-decanoyl-ACP + acyl carrier protein + CO2 | cytosol | 2.3.1.41 | ESO_RS0107220 and unknown gene | -
3OAR14M16: 14-methyl-3-oxo-hexa-decanoyl-ACPNADP+ oxidoreductase | 14-methyl-3-oxo-hexa-decanoyl-ACP + H+ + NADPH <=> 14-methyl-3-hydroxy-hexa-decanoyl-ACP + NADP+ | cytosol | 1.1.1.100 | ESO_RS0119735 or ESO_RS0107230 or ESO_RS0110070 | -
3HAD14M16: 14-methyl-3-hydroxy-hexa-decanoyl-ACP hydro-lyase | 14-methyl-3-hydroxy-hexa-decanoyl-ACP => 14-methyl-trans-hexa-dec-2-enoyl-ACP + H2O | cytosol | 4.2.1.59 | - | -
EAR14M16x: 14-methyl-trans-hexa-dec-2-enoyl-ACPNAD+ oxidoreductase (A-specific) | 14-methyl-trans-hexa-dec-2-enoyl-ACP + H+ + NADH => 14-methyl-hexa-decanoyl-ACP + NAD+ | cytosol | 1.3.1.9 | ESO_RS0102765 | -
EAR10M11x: 10-methyl-trans-undec-2-enoyl-ACPNAD+ oxidoreductase (A-specific) | 10-methyl-trans-undec-2-enoyl-ACP + H+ + NADH => 10-methyl-undecanoyl-ACP + NAD+ | cytosol | 1.3.1.9 | ESO_RS0102765 | -
3OAS10M11: 10-methyl-undecanoyl-ACPmalonyl-[acyl-carrier-protein] C-acyltransferase (decarboxylating) | 10-methyl-undecanoyl-ACP + H+ + Malonyl-[acyl-carrier protein] => 12-methyl-3-oxo-tridecanoyl-ACP + acyl carrier protein + CO2 | cytosol | 2.3.1.41 | unknown gene and ESO_RS0107220 | -
3OAR12M13: 12-methyl-3-oxo-tridecanoyl-ACPNADP+ oxidoreductase | 12-methyl-3-oxo-tridecanoyl-ACP + H+ + NADPH <=> 12-methyl-3-hydroxy-tridecanoyl-ACP + NADP+ | cytosol | 1.1.1.100 | ESO_RS0119735 or ESO_RS0107230 or ESO_RS0110070 | -
EAR12M13x: 12-methyl-trans-tridec-2-enoyl-ACPNAD+ oxidoreductase (A-specific) | 12-methyl-trans-tridec-2-enoyl-ACP + H+ + NADH => 12-methyl-tridecanoyl-ACP + NAD+ | cytosol | 1.3.1.9 | ESO_RS0102765 | -
3OAS12M13: 12-methyl-tridecanoyl-ACPmalonyl-[acyl-carrier-protein] C-acyltransferase (decarboxylating) | 12-methyl-tridecanoyl-ACP + H+ + Malonyl-[acyl-carrier protein] => 14-methyl-3-oxo-pentadecanoyl-ACP + acyl carrier protein + CO2 | cytosol | 2.3.1.41 | ESO_RS0107220 and unknown gene | -
3OAR14M15: 14-methyl-3-oxo-pentadecanoyl-ACPNADP+ oxidoreductase | 14-methyl-3-oxo-pentadecanoyl-ACP + H+ + NADPH <=> 14-methyl-3-hydroxy-pentadecanoyl-ACP + NADP+ | cytosol | 1.1.1.100 | ESO_RS0110070 or ESO_RS0107230 or ESO_RS0119735 | -
EAR14M15x: 14-methyl-trans-pentadec-2-enoyl-ACPNAD+ oxidoreductase (A-specific) | 14-methyl-trans-pentadec-2-enoyl-ACP + H+ + NADH => 14-methyl-pentadecanoyl-ACP + NAD+ | cytosol | 1.3.1.9 | ESO_RS0102765 | -
EAR4M5x: 4-methyl-trans-pent-2-enoyl-ACPNAD+ oxidoreductase (A-specific) | 4-methyl-trans-pent-2-enoyl-ACP + H+ + NADH => 4-methyl-pentanoyl-ACP + NAD+ | cytosol | 1.3.1.9 | ESO_RS0102765 | -
3OAS4M5: 4-methyl-pentanoyl-ACPmalonyl-[acyl-carrier-protein] C-acyltransferase (decarboxylating) | 4-methyl-pentanoyl-ACP + H+ + Malonyl-[acyl-carrier protein] => 6-methyl-3-oxo-heptanoyl-ACP + acyl carrier protein + CO2 | cytosol | 2.3.1.41 | unknown gene and ESO_RS0107220 | -
3OAR6M7: 6-methyl-3-oxo-heptanoyl-ACPNADP+ oxidoreductase | 6-methyl-3-oxo-heptanoyl-ACP + H+ + NADPH <=> 6-methyl-3-hydroxy-heptanoyl-ACP + NADP+ | cytosol | 1.1.1.100 | ESO_RS0110070 or ESO_RS0107230 or ESO_RS0119735 | -
EAR6M7x: 6-methyl-trans-hept-2-enoyl-ACPNAD+ oxidoreductase (A-specific) | 6-methyl-trans-hept-2-enoyl-ACP + H+ + NADH => 6-methyl-heptanoyl-ACP + NAD+ | cytosol | 1.3.1.9 | ESO_RS0102765 | -
3OAS6M7: 6-methyl-heptanoyl-ACPmalonyl-[acyl-carrier-protein] C-acyltransferase (decarboxylating) | 6-methyl-heptanoyl-ACP + H+ + Malonyl-[acyl-carrier protein] => 8-methyl-3-oxo-nonanoyl-ACP + acyl carrier protein + CO2 | cytosol | 2.3.1.41 | unknown gene and ESO_RS0107220 | -
3OAR8M9: 8-methyl-3-oxo-nonanoyl-ACPNADP+ oxidoreductase | 8-methyl-3-oxo-nonanoyl-ACP + H+ + NADPH <=> 8-methyl-3-hydroxy-nonanoyl-ACP + NADP+ | cytosol | 1.1.1.100 | ESO_RS0119735 or ESO_RS0107230 or ESO_RS0110070 | -
EAR8M9x: 8-methyl-trans-non-2-enoyl-ACPNAD+ oxidoreductase (A-specific) | 8-methyl-trans-non-2-enoyl-ACP + H+ + NADH => 8-methyl-nonanoyl-ACP + NAD+ | cytosol | 1.3.1.9 | ESO_RS0102765 | -
3OAS8M9: 8-methyl-nonanoyl-ACPmalonyl-[acyl-carrier-protein] C-acyltransferase (decarboxylating) | 8-methyl-nonanoyl-ACP + H+ + Malonyl-[acyl-carrier protein] => 10-methyl-3-oxo-undecanoyl-ACP + acyl carrier protein + CO2 | cytosol | 2.3.1.41 | ESO_RS0107220 and unknown gene | -
3OAR10M11: 10-methyl-3-oxo-undecanoyl-ACPNADP+ oxidoreductase | 10-methyl-3-oxo-undecanoyl-ACP + H+ + NADPH <=> 10-methyl-3-hydroxy-undecanoyl-ACP + NADP+ | cytosol | 1.1.1.100 | ESO_RS0110070 or ESO_RS0119735 or ESO_RS0107230 | -
ECOAH12: 3-hydroxyacyl-CoA dehydratase (3-hydroxyisobutyryl-CoA) | 2-Methylprop-2-enoyl-CoA + H2O => (S)-3-Hydroxyisobutyryl-CoA | cytosol | 4.2.1.17 | ESO_RS0112950 or ESO_RS0104830 | -
ECOAH1R: 3-hydroxyacyl-CoA ((R)-3-hydroxybutanoyl-CoA) | (R)-3-hydroxybutanoyl-CoA(4-) <=> crotonoyl-CoA(4-) + H2O | cytosol | 4.2.1.55 | ESO_RS0119725 | -
ECOAH1: 3-hydroxyacyl-CoA dehydratase (3-hydroxybutanoyl-CoA) | (S)-3-hydroxybutanoyl-CoA(4-) <=> crotonoyl-CoA(4-) + H2O | cytosol | 4.2.1.17 | ESO_RS0112950 or ESO_RS0104830 | -
ECOAH9: 2-Methylprop-2-enoyl-CoA (2-Methylbut-2-enoyl-CoA) | 2-methylcrotonoyl-CoA(4-) + H2O <=> (2S,3S)-3-hydroxy-2-methylbutanoyl-CoA(4-) | cytosol | 4.2.1.17 | ESO_RS0112950 or ESO_RS0104830 | -
HACD9: 3-hydroxyacyl-CoA dehydrogenase (2-Methylacetoacetyl-CoA) | (2S,3S)-3-hydroxy-2-methylbutanoyl-CoA(4-) + NAD+ <=> 2-methylacetoacetyl-CoA(4-) + H+ + NADH | cytosol | 1.1.1.35 | unknown gene and (ESO_RS0104830 or ESO_RS0112950) | -
FACOAL140i: Fatty-Acid- Coenzyme A Ligase (Tetradecanoate) | ATP + CoA + tetradecanoate (n-C14:0) => AMP + Diphosphate + Tetradecanoyl-CoA (n-C14:0CoA) | cytosol | 6.2.1.3 | ESO_RS0117290 or ESO_RS0108465 | -
FACOAL160i: C160 Fatty Acid Activation | ATP + CoA + Hexadecanoate (n-C16:0) => AMP + Palmitoyl-CoA (n-C16:0CoA) + Diphosphate | cytosol | 6.2.1.3 | ESO_RS0108465 or ESO_RS0117290 | -
FACOAL161: Fatty-Acid- Coenzyme A Ligase (Hexadecenoate) | ATP + CoA + Hexadecenoate (n-C16:1) <=> AMP + Hexadecenoyl-CoA (n-C16:1CoA) + Diphosphate | cytosol | - | ESO_RS0108465 or ESO_RS0117290 | -
FACOAL180i: C180 Fatty Acid Activation | ATP + CoA + octadecanoate (n-C18:0) => AMP + Diphosphate + Stearoyl-CoA (n-C18:0CoA) | cytosol | 6.2.1.3 | ESO_RS0108465 or ESO_RS0117290 | -
FACOAL181i: C181 Fatty Acid Activation | ATP + CoA + octadecenoate (n-C18:1) => AMP + Octadecenoyl-CoA (n-C18:1CoA) + Diphosphate | cytosol | 6.2.1.3 | ESO_RS0108465 or ESO_RS0117290 | -
FACOALAI15: fatty-acid--CoA ligase (ANTEISO15) | ATP + CoA + Fatty acid (Anteiso-C15:0) <=> fa4coa,Anteiso-C15:0 CoA Anteisopentadecanoyl-CoA + AMP + Diphosphate | cytosol | 6.2.1.3 | ESO_RS0108465 or ESO_RS0117290 | -
FACOALAI17: fatty-acid--CoA ligase (ANTEISO17) | ATP + CoA + Fatty acid (Anteiso-C17:0) <=> fa12coa,Anteiso-C17:0 CoA Anteisoheptadecanoyl-CoA + AMP + Diphosphate | cytosol | 6.2.1.3 | ESO_RS0117290 or ESO_RS0108465 | -
FACOALI14: fatty-acid--CoA ligase (ISO14) | ATP + CoA + Fatty acid (Iso-C14:0) <=> AMP + fa1coa,Iso-C14:0 CoA Isotetradecanoyl-CoA + Diphosphate | cytosol | 6.2.1.3 | ESO_RS0117290 or ESO_RS0108465 | -
FACOALI15: fatty-acid--CoA ligase (ISO15) | ATP + CoA + Fatty acid (Iso-C15:0) <=> AMP + fa3coa,Iso-C15:0 CoA Isopentadecanoyl-CoA + Diphosphate | cytosol | 6.2.1.3 | ESO_RS0117290 or ESO_RS0108465 | -
FACOALI16: fatty-acid--CoA ligase (ISO16) | ATP + CoA + Fatty acid (iso-C16:0) <=> AMP + fa6coa,Iso-C16:0 CoA Isohexadecanoyl-CoA + Diphosphate | cytosol | 6.2.1.3 | ESO_RS0108465 or ESO_RS0117290 | -
FACOALI17: fatty-acid--CoA ligase (ISO17) | ATP + CoA + Fatty acid (Iso-C17:0) <=> AMP + fa11coa, Iso-C17:0 CoA Isoheptadecanoyl-CoA + Diphosphate | cytosol | 6.2.1.3 | ESO_RS0117290 or ESO_RS0108465 | -
HACD1: 3-hydroxyacyl-CoA dehydrogenase (acetoacetyl-CoA) | Acetoacetyl-CoA + H+ + NADH <=> (S)-3-hydroxybutanoyl-CoA(4-) + NAD+ | cytosol | 1.1.1.35 | unknown gene and (ESO_RS0104830 or ESO_RS0112950) | -
HACD2: 3-hydroxyacyl-CoA dehydrogenase (3-oxohexanoyl-CoA) | 3-Oxohexanoyl-CoA + H+ + NADH <=> (S)-3-Hydroxyhexanoyl-CoA + NAD+ | cytosol | 1.1.1.35 | unknown gene and (ESO_RS0104830 or ESO_RS0112950) | -
HACD3: 3-hydroxyacyl-CoA dehydrogenase (3-oxooctanoyl-CoA) | 3-Oxooctanoyl-CoA + H+ + NADH <=> (S)-3-Hydroxyoctanoyl-CoA + NAD+ | cytosol | 1.1.1.35 | unknown gene and (ESO_RS0112950 or ESO_RS0104830) | -
ECOAH3: 3-hydroxyacyl-CoA dehydratase (3-hydroxyoctanoyl-CoA) | (S)-3-Hydroxyoctanoyl-CoA <=> H2O + trans-Oct-2-enoyl-CoA | cytosol | 4.2.1.17 | ESO_RS0104830 or ESO_RS0112950 | -
HACD4: 3-hydroxyacyl-CoA dehydrogenase (3-oxodecanoyl-CoA) | 3-Oxodecanoyl-CoA + H+ + NADH <=> (S)-3-Hydroxydecanoyl-CoA + NAD+ | cytosol | 1.1.1.35 | (ESO_RS0112950 or ESO_RS0104830) and unknown gene | -
ECOAH4: 3-hydroxyacyl-CoA dehydratase (3-hydroxydecanoyl-CoA) | (S)-3-Hydroxydecanoyl-CoA <=> trans-Dec-2-enoyl-CoA + H2O | cytosol | 4.2.1.17 | ESO_RS0112950 or ESO_RS0104830 | -
HACD5: 3-hydroxyacyl-CoA dehydrogenase (3-oxododecanoyl-CoA) | 3-Oxododecanoyl-CoA + H+ + NADH <=> (S)-3-Hydroxydodecanoyl-CoA + NAD+ | cytosol | 1.1.1.35 | unknown gene and (ESO_RS0112950 or ESO_RS0104830) | -
ECOAH5: 3-hydroxyacyl-CoA dehydratase (3-hydroxydodecanoyl-CoA) | (S)-3-Hydroxydodecanoyl-CoA <=> trans-Dodec-2-enoyl-CoA + H2O | cytosol | 4.2.1.17 | ESO_RS0104830 or ESO_RS0112950 | -
HACD6: 3-hydroxyacyl-CoA dehydrogenase (3-oxotetradecanoyl-CoA) | 3-Oxotetradecanoyl-CoA + H+ + NADH <=> (S)-3-Hydroxytetradecanoyl-CoA + NAD+ | cytosol | 1.1.1.35 | (ESO_RS0112950 or ESO_RS0104830) and unknown gene | -
ECOAH6: 3-hydroxyacyl-CoA dehydratase (3-hydroxytetradecanoyl-CoA) | (S)-3-Hydroxytetradecanoyl-CoA <=> H2O + trans-Tetradec-2-enoyl-CoA | cytosol | 4.2.1.17 | ESO_RS0112950 or ESO_RS0104830 | -
HACD7: 3-hydroxyacyl-CoA dehydrogenase (3-oxohexadecanoyl-CoA) | 3-oxopalmitoyl-CoA(4-) + H+ + NADH <=> (S)-3-Hydroxyhexadecanoyl-CoA + NAD+ | cytosol | 1.1.1.35 | (ESO_RS0112950 or ESO_RS0104830) and unknown gene | -
ECOAH7: 3-hydroxyacyl-CoA dehydratase (3-hydroxyhexadecanoyl-CoA) | (S)-3-Hydroxyhexadecanoyl-CoA <=> H2O + trans-Hexadec-2-enoyl-CoA | cytosol | 4.2.1.17 | ESO_RS0104830 or ESO_RS0112950 | -
HADPCOADH3: 3-hydroxyadipyl-CoA dehydrogenase (NADH) | (3S)-3-Hydroxyadipyl-CoA + NAD+ => H+ + NADH + 3-Oxoadipyl-CoA | cytosol | 1.1.1.35 | (ESO_RS0112950 or ESO_RS0104830) and unknown gene | -
KAS14: beta-ketoacyl-ACP synthase | Acetyl-ACP + H+ + Malonyl-[acyl-carrier protein] => acyl carrier protein + Acetoacetyl-ACP + CO2 | cytosol | 2.3.1.41 | (unknown gene and ESO_RS0107220) or ESO_RS0112865 | -
3OAR40: 3-oxoacyl-[acyl-carrier-protein] reductase (n-C4:0) | Acetoacetyl-ACP + H+ + NADPH <=> (3R)-3-Hydroxyacyl-[acyl-carrier protein] + NADP+ | cytosol | 1.1.1.100 | ESO_RS0110070 or ESO_RS0107230 or ESO_RS0119735 | -
3HAD40: 3-hydroxyacyl-[acyl-carrier-protein] dehydratase (n-C4:0) | (3R)-3-Hydroxyacyl-[acyl-carrier protein] => But-2-enoyl-[acyl-carrier protein] + H2O | cytosol | 4.2.1.59 | - | -
EAR40x: enoyl-[acyl-carrier-protein] reductase (NADH) (n-C4:0) | But-2-enoyl-[acyl-carrier protein] + H+ + NADH => Butyryl-ACP (n-C4:0ACP) + NAD+ | cytosol | 1.3.1.9 | ESO_RS0102765 | -
3OAS60: 3-oxoacyl-[acyl-carrier-protein] synthase (n-C6:0) | Butyryl-ACP (n-C4:0ACP) + H+ + Malonyl-[acyl-carrier protein] => 3-Oxohexanoyl-[acyl-carrier protein] + acyl carrier protein + CO2 | cytosol | 2.3.1.41 | (unknown gene and ESO_RS0107220) or ESO_RS0112865 | -
3OAR60: 3-oxoacyl-[acyl-carrier-protein] reductase (n-C6:0) | 3-Oxohexanoyl-[acyl-carrier protein] + H+ + NADPH <=> (R)-3-Hydroxyhexanoyl-[acyl-carrier protein] + NADP+ | cytosol | 1.1.1.100 | ESO_RS0107230 or ESO_RS0119735 or ESO_RS0110070 | -
3HAD60: 3-hydroxyacyl-[acyl-carrier-protein] dehydratase (n-C6:0) | (R)-3-Hydroxyhexanoyl-[acyl-carrier protein] => H2O + trans-Hex-2-enoyl-[acyl-carrier protein] | cytosol | 4.2.1.59 | - | -
EAR60x: enoyl-[acyl-carrier-protein] reductase (NADH) (n-C6:0) | H+ + NADH + trans-Hex-2-enoyl-[acyl-carrier protein] => Hexanoyl-ACP (n-C6:0ACP) + NAD+ | cytosol | 1.3.1.9 | ESO_RS0102765 | -
3OAS80: 3-oxoacyl-[acyl-carrier-protein] synthase (n-C8:0) | H+ + Hexanoyl-ACP (n-C6:0ACP) + Malonyl-[acyl-carrier protein] => 3-Oxooctanoyl-[acyl-carrier protein] + acyl carrier protein + CO2 | cytosol | 2.3.1.41 | (unknown gene and ESO_RS0107220) or ESO_RS0112865 | -
3OAR80: 3-oxoacyl-[acyl-carrier-protein] reductase (n-C8:0) | 3-Oxooctanoyl-[acyl-carrier protein] + H+ + NADPH <=> (R)-3-Hydroxyoctanoyl-[acyl-carrier protein] + NADP+ | cytosol | 1.1.1.100 | ESO_RS0110070 or ESO_RS0107230 or ESO_RS0119735 | -
3HAD80: 3-hydroxyacyl-[acyl-carrier-protein] dehydratase (n-C8:0) | (R)-3-Hydroxyoctanoyl-[acyl-carrier protein] => H2O + trans-Oct-2-enoyl-[acyl-carrier protein] | cytosol | 4.2.1.59 | - | -
EAR80x: enoyl-[acyl-carrier-protein] reductase (NADH) (n-C8:0) | H+ + NADH + trans-Oct-2-enoyl-[acyl-carrier protein] => NAD+ + Octanoyl-ACP (n-C8:0ACP) | cytosol | 1.3.1.9 | ESO_RS0102765 | -
3OAS100: 3-oxoacyl-[acyl-carrier-protein] synthase (n-C10:0) | H+ + Malonyl-[acyl-carrier protein] + Octanoyl-ACP (n-C8:0ACP) => 3-Oxodecanoyl-[acyl-carrier protein] + acyl carrier protein + CO2 | cytosol | 2.3.1.41 | (unknown gene and ESO_RS0107220) or ESO_RS0112865 | -
3OAR100: 3-oxoacyl-[acyl-carrier-protein] reductase (n-C10:0) | 3-Oxodecanoyl-[acyl-carrier protein] + H+ + NADPH <=> (R)-3-Hydroxydecanoyl-[acyl-carrier protein] + NADP+ | cytosol | 1.1.1.100 | ESO_RS0110070 or ESO_RS0119735 or ESO_RS0107230 | -
3HAD100: 3-hydroxyacyl-[acyl-carrier-protein] dehydratase (n-C10:0) | (R)-3-Hydroxydecanoyl-[acyl-carrier protein] => H2O + trans-Dec-2-enoyl-[acyl-carrier protein] | cytosol | 4.2.1.59 | - | -
EAR100x: enoyl-[acyl-carrier-protein] reductase (NADH) (n-C10:0) | H+ + NADH + trans-Dec-2-enoyl-[acyl-carrier protein] => Decanoyl-ACP (n-C10:0ACP) + NAD+ | cytosol | 1.3.1.9 | ESO_RS0102765 | -
3OAS120: 3-oxoacyl-[acyl-carrier-protein] synthase (n-C12:0) | Decanoyl-ACP (n-C10:0ACP) + H+ + Malonyl-[acyl-carrier protein] => 3-Oxododecanoyl-[acyl-carrier protein] + acyl carrier protein + CO2 | cytosol | 2.3.1.41 | (unknown gene and ESO_RS0107220) or ESO_RS0112865 | -
3OAR120: 3-oxoacyl-[acyl-carrier-protein] reductase (n-C12:0) | 3-Oxododecanoyl-[acyl-carrier protein] + H+ + NADPH <=> (R)-3-Hydroxydodecanoyl-[acyl-carrier protein] + NADP+ | cytosol | 1.1.1.100 | ESO_RS0119735 or ESO_RS0107230 or ESO_RS0110070 | -
3HAD120: 3-hydroxyacyl-[acyl-carrier-protein] dehydratase (n-C12:0) | (R)-3-Hydroxydodecanoyl-[acyl-carrier protein] => H2O + trans-Dodec-2-enoyl-[acyl-carrier protein] | cytosol | 4.2.1.59 | - | -
EAR120x: enoyl-[acyl-carrier-protein] reductase (NADH) (n-C12:0) | H+ + NADH + trans-Dodec-2-enoyl-[acyl-carrier protein] => Dodecanoyl-ACP (n-C12:0ACP) + NAD+ | cytosol | 1.3.1.9 | ESO_RS0102765 | -
3OAS140: 3-oxoacyl-[acyl-carrier-protein] synthase (n-C14:0) | Dodecanoyl-ACP (n-C12:0ACP) + H+ + Malonyl-[acyl-carrier protein] => 3-Oxotetradecanoyl-[acyl-carrier protein] + acyl carrier protein + CO2 | cytosol | 2.3.1.41 | (ESO_RS0107220 and unknown gene) or ESO_RS0112865 | -
3OAR140: 3-oxoacyl-[acyl-carrier-protein] reductase (n-C14:0) | 3-Oxotetradecanoyl-[acyl-carrier protein] + H+ + NADPH <=> (R)-3-Hydroxytetradecanoyl-[acyl-carrier protein] + NADP+ | cytosol | 1.1.1.100 | ESO_RS0110070 or ESO_RS0107230 or ESO_RS0119735 | -
3HAD140: 3-hydroxyacyl-[acyl-carrier-protein] dehydratase (n-C14:0) | (R)-3-Hydroxytetradecanoyl-[acyl-carrier protein] => H2O + trans-Tetradec-2-enoyl-[acyl-carrier protein] | cytosol | 4.2.1.59 | - | -
EAR140x: enoyl-[acyl-carrier-protein] reductase (NADH) (n-C14:0) | H+ + NADH + trans-Tetradec-2-enoyl-[acyl-carrier protein] => Myristoyl-ACP (n-C14:0ACP) + NAD+ | cytosol | 1.3.1.9 | ESO_RS0102765 | -
3OAS160: 3-oxoacyl-[acyl-carrier-protein] synthase (n-C16:0) | H+ + Malonyl-[acyl-carrier protein] + Myristoyl-ACP (n-C14:0ACP) => 3-Oxohexadecanoyl-[acyl-carrier protein] + acyl carrier protein + CO2 | cytosol | 2.3.1.41 | (unknown gene and ESO_RS0107220) or ESO_RS0112865 | -
3OAR160: 3-oxoacyl-[acyl-carrier-protein] reductase (n-C16:0) | 3-Oxohexadecanoyl-[acyl-carrier protein] + H+ + NADPH <=> R-3-hydroxypalmitoyl-[acyl-carrier protein] + NADP+ | cytosol | 1.1.1.100 | ESO_RS0110070 or ESO_RS0119735 or ESO_RS0107230 | -
3HAD160: 3-hydroxyacyl-[acyl-carrier-protein] dehydratase (n-C16:0) | R-3-hydroxypalmitoyl-[acyl-carrier protein] => H2O + trans-Hexadec-2-enoyl-[acyl-carrier protein] | cytosol | 4.2.1.59 | - | -
EAR160x: enoyl-[acyl-carrier-protein] reductase (NADH) (n-C16:0) | H+ + NADH + trans-Hexadec-2-enoyl-[acyl-carrier protein] => NAD+ + Palmitoyl-ACP (n-C16:0ACP) | cytosol | 1.3.1.9 | ESO_RS0102765 | -
3OAS180: 3-oxoacyl-[acyl-carrier-protein] synthase (n-C18:0) | H+ + Malonyl-[acyl-carrier protein] + Palmitoyl-ACP (n-C16:0ACP) => 3-Oxooctadecanoyl-[acyl-carrier protein] + acyl carrier protein + CO2 | cytosol | 2.3.1.41 | unknown gene and ESO_RS0107220 | -
3OAR180: 3-oxoacyl-[acyl-carrier-protein] reductase (n-C18:0) | 3-Oxooctadecanoyl-[acyl-carrier protein] + H+ + NADPH <=> (R)-3-Hydroxyoctadecanoyl-[acyl-carrier protein] + NADP+ | cytosol | 1.1.1.100 | ESO_RS0110070 or ESO_RS0119735 or ESO_RS0107230 | -
3HAD180: 3-hydroxyacyl-[acyl-carrier-protein] dehydratase (n-C18:0) | (R)-3-Hydroxyoctadecanoyl-[acyl-carrier protein] => H2O + trans-octadec-2-enoyl-[acyl-carrier protein] | cytosol | 4.2.1.59 | - | -
EAR180x: enoyl-[acyl-carrier-protein] reductase (NADH) (n-C18:0) | H+ + NADH + trans-octadec-2-enoyl-[acyl-carrier protein] => NAD+ + Octadecanoyl-ACP (n-C18:0ACP) | cytosol | 1.3.1.9 | ESO_RS0102765 | -

Genes: ESO_RS0110070, ESO_RS0119735, ESO_RS0107230, ESO_RS0107220, ESO_RS0112865, ESO_RS0102765, ESO_RS0112950, ESO_RS0104830, ESO_RS0119725, ESO_RS0117290, ESO_RS0108465